Nucleotide sugar metabolism in Escherichia coli O104 H4 str 11 02913
Subsystem of AGORA2 Escherichia coli O104 H4 str 11 02913, a genome-scale metabolic model of Escherichia coli O104 H4 str 11 02913, version 2.01. It holds 6 reactions and 11 genes.

1. GTP:alpha-D-glucose-1-phosphate guanylyltransferase (AGPGT)
   D-Glucose 1-phosphate + GTP + H+ -> GDP-glucose + Diphosphate  (cytosol)
   Genes: BAE57_RS17140 or WP_000011590.1

2. CDP-3,6-dideoxy-D-glucose 2-epimerase (DDOGE)
   CDP-3,6-dideoxy-D-glucose <-> CDP-3,6-dideoxy-D-mannose  (cytosol)
   Genes: BAE57_RS08380 or BAE57_RS24235

3. ADP:glucose-1-phosphate adenylyltransferase (G1PAT)
   ADP + D-Glucose 1-phosphate + H+ <-> ADP alpha-D-glucoside(2-) + phosphate  (cytosol)
   Genes: WP_001090348.1

4. Glucose-1-Phosphate Thymidylyltransferase (G1PTT), EC 2.7.7.24
   dTTP + D-Glucose 1-phosphate + H+ -> dTDP-glucose(2-) + Diphosphate  (cytosol)
   Genes: BAE57_RS14050 or BAE57_RS08395

5. DTDPglucose 4, 6-Dehydratase (TDPGDH), EC 4.2.1.46
   dTDP-glucose(2-) -> dTDP-4-dehydro-6-deoxy-alpha-D-glucose(2-) + H2O  (cytosol)
   Genes: BAE57_RS08390 or WP_001226604.1

6. ATP:D-ribose-5-phosphate 1-phosphotransferase (R5PPT)
   ATP + alpha-D-Ribose 5-phosphate <-> ADP + H+ + D-Ribose 1,5-bisphosphate  (cytosol)
   Genes: WP_000068079.1 or BAE57_RS01330